Pentose phosphate pathway in Saccharomyces cerevisiae S288C
Subsystem of Results_151012_glucose_0.25_iMM904_NADcorrected_1127_FTHFLm_YPD (tlawrence3/Tasmanian-Devil), a genome-scale metabolic model of Saccharomyces cerevisiae S288C. It holds 11 reactions and 15 genes.
The model file names no subsystems; reactions are grouped by the subsystem or pathway that their identifiers have in BiGG, VMH, KEGG or MetaCyc, so a group may be only a fragment of its pathway.

- D Glucose 6 phosphate + NADP+ -> 6 phospho D glucono 1 5 lactone + H + Nicotinamide adenine dinucleotide phosphate reduced in the cytosol. R_G6PDH2, encoded by ZWF1 [YNL241C].
- 6 phospho D glucono 1 5 lactone + H2O -> 6 Phospho D gluconate + H in the cytosol. 6-phosphogluconolactonase (EC 3.1.1.31), encoded by SOL1 [YNR034W] or SOL3 [YHR163W] or SOL4 [YGR248W] or SOL2 [YCR073W-A].
- 6 Phospho D gluconate + NADP+ -> CO2 + Nicotinamide adenine dinucleotide phosphate reduced + D Ribulose 5 phosphate in the cytosol. Phosphogluconate dehydrogenase (EC 1.1.1.351, 1.1.1.44), encoded by GND2 [YGR256W] or GND1 [YHR183W].
- D Ribulose 5 phosphate <-> D Xylulose 5 phosphate in the cytosol. Ribulose 5-phosphate 3-epimerase (EC 5.1.3.1), encoded by RPE1 [YJL121C].
- alpha D Ribose 5 phosphate + D Xylulose 5 phosphate <-> Glyceraldehyde 3 phosphate + Sedoheptulose 7 phosphate in the cytosol. Transketolase (EC 2.2.1.1), encoded by TKL2 [YBR117C] or TKL1 [YPR074C].
- D Erythrose 4 phosphate + D Xylulose 5 phosphate <-> D Fructose 6 phosphate + Glyceraldehyde 3 phosphate in the cytosol. Transketolase (EC 2.2.1.1), encoded by TKL1 [YPR074C] or TKL2 [YBR117C].
- ATP + Sedoheptulose 7 phosphate -> ADP + H + Sedoheptulose 1 7 bisphosphate in the cytosol. Phosphofructokinase (s7p) (EC 2.7.1, 2.7.1.11), encoded by PFK1 [YGR240C] and PFK2 [YMR205C].
- Sedoheptulose 1 7 bisphosphate <-> Dihydroxyacetone_phosphate + D Erythrose 4 phosphate in the cytosol. Sedoheptulose 1,7-bisphosphate D-glyceraldehyde-3-phosphate-lyase (EC 4.1.2, 4.1.2.13), encoded by FBA1 [YKL060C].
- alpha D Ribose 5 phosphate <-> D Ribulose 5 phosphate in the cytosol. Ribose-5-phosphate isomerase (EC 5.3.1.6), encoded by RKI1 [YOR095C].
- D Glucose 6 phosphate + NADP+ -> 6 phospho D glucono 1 5 lactone + H + Nicotinamide adenine dinucleotide phosphate reduced in the endoplasmic reticulum. Glucose 6 phosphate dehydrogenase  endoplasmic reticulum (EC 1.1.1.363, 1.1.1.49), no gene assigned.
- D Glucose 6 phosphate <-> beta D glucose 6 phosphate in the cytosol. Glucose 6 phosphate isomerase (EC 5.1.3.15, 5.3.1.9), encoded by PGI1 [YBR196C].